# Metabolic pathways - Bacillus kandeliae (part 4 of 4)
KEGG pathway bkn01100
Organism: Bacillus kandeliae (Prokaryotes > Bacteria > Bacilli > Bacillus)
Projected from a reference pathway through KEGG orthologs, so not all of it need apply to this organism.
Only part of this genome's gene assignments is listed here.

## Further reactions
* Oxaloacetate <=> L-Aspartate. L-Aspartate + H2O + Oxygen <=> Oxaloacetate + Ammonia + Hydrogen peroxide (R00357, EC 1.4.3.16). Catalysed by L-aspartate oxidase: nadB.
* L-Threonine O-3-phosphate <=> D-1-Aminopropan-2-ol O-phosphate. L-Threonine O-3-phosphate <=> D-1-Aminopropan-2-ol O-phosphate + CO2 (R06530, EC 4.1.1.81). Catalysed by threonine-phosphate decarboxylase: cobD (WDJ61_03825).
* 2-Oxoglutarate <=> Succinyl-CoA. 2-Oxoglutarate + CoA + NAD+ <=> Succinyl-CoA + CO2 + NADH + H+ (R08549, EC 1.2.1.105). Catalysed by dihydrolipoyl dehydrogenase: lpdA; 2-oxoglutarate dehydrogenase E2 component (dihydrolipoamide succinyltransferase): odhB.
* D-Glutamate <=> D-Glutamine. D-Glutamine + H2O <=> D-Glutamate + Ammonia (R01579, EC 3.5.1.2). Catalysed by phosphoribosylformylglycinamidine synthase subunit PurQ / glutaminase: purQ.
* (S)-Methylmalonate semialdehyde <=> L-3-Aminoisobutanoate. L-3-Aminoisobutanoate + 2-Oxoglutarate <=> (S)-Methylmalonate semialdehyde + L-Glutamate (R04188, EC 2.6.1.22). Catalysed by 4-aminobutyrate aminotransferase / (S)-3-amino-2-methylpropionate transaminase / 5-aminovalerate transaminase: gabT.
* D-Phenylalanine <=> Phenylpyruvate. D-Phenylalanine + 2-Oxoglutarate <=> Phenylpyruvate + D-Glutamate (R01582, EC 2.6.1.21). Catalysed by D-alanine transaminase: dat.
* Mandelonitrile <=> Prunasin. Prunasin + H2O <=> Mandelonitrile + D-Glucose (R02558, EC 3.2.1.21). Catalysed by beta-glucosidase: WDJ61_18195.
* Prunasin <=> Amygdalin. Prunasin + D-Glucose <=> Amygdalin + H2O (R02985, EC 3.2.1.21). Catalysed by beta-glucosidase: WDJ61_18195.
* Quercetin <=> Isoquercitrin. Isoquercitrin + H2O <=> Quercetin + beta-D-Glucose (R13065, EC 3.2.1.21). Catalysed by beta-glucosidase: WDJ61_18195.
* Itaconate <=> Itaconyl-CoA. ATP + Itaconate + CoA <=> ADP + Orthophosphate + Itaconyl-CoA (R02404, EC 6.2.1.5). Catalysed by succinyl-CoA synthetase alpha subunit: sucD; succinyl-CoA synthetase beta subunit: sucC.
* Glycerone phosphate <=> Methylglyoxal. Glycerone phosphate <=> Methylglyoxal + Orthophosphate (R01016, EC 4.2.3.3). Catalysed by methylglyoxal synthase: mgsA (WDJ61_11010).
* GDP <=> GTP. GTP + Pyruvate <=> GDP + Phosphoenolpyruvate (R00430, EC 2.7.1.40). Catalysed by pyruvate kinase: pyk.
* Guanine <=> GMP. GMP + Diphosphate <=> Guanine + 5-Phospho-alpha-D-ribose 1-diphosphate (R01229, EC 2.4.2.8). Catalysed by hypoxanthine phosphoribosyltransferase: hpt (WDJ61_00395).
* Xanthine <=> Xanthosine 5'-phosphate. Xanthosine 5'-phosphate + Diphosphate <=> Xanthine + 5-Phospho-alpha-D-ribose 1-diphosphate (R02142, EC 2.4.2.8). Catalysed by hypoxanthine phosphoribosyltransferase: hpt.
* Xanthosine <=> Xanthine. Xanthosine + Orthophosphate <=> Xanthine + alpha-D-Ribose 1-phosphate (R02297, EC 2.4.2.1). Catalysed by purine-nucleoside phosphorylase: WDJ61_11765; purine-nucleoside phosphorylase: deoD.
* Deoxyguanosine <=> Guanine. Deoxyguanosine + Orthophosphate <=> Guanine + 2-Deoxy-D-ribose 1-phosphate (R01969, EC 2.4.2.1). Catalysed by purine-nucleoside phosphorylase: WDJ61_11765; purine-nucleoside phosphorylase: deoD.
* Tetrahydrofolate <=> 10-Formyltetrahydrofolate. 10-Formyltetrahydrofolate + H2O <=> Formate + Tetrahydrofolate (R00944, EC 3.5.1.10). Catalysed by formyltetrahydrofolate deformylase: purU (WDJ61_17625).
* Tetrahydrofolate <=> 5,10-Methenyltetrahydrofolate. 5'-Phosphoribosylglycinamide + 5,10-Methenyltetrahydrofolate + H2O <=> 5'-Phosphoribosyl-N-formylglycinamide + Tetrahydrofolate (R04326, EC 2.1.2.2). Catalysed by phosphoribosylglycinamide formyltransferase 1: purN.
* Thiosulfate <=> Sulfite. Thiosulfate + Cyanide ion <=> Sulfite + Thiocyanate (R01931, EC 2.8.1.1). Catalysed by thiosulfate/3-mercaptopyruvate sulfurtransferase: WDJ61_10765.
* Adenosine <=> Adenine. Adenosine + Orthophosphate <=> Adenine + alpha-D-Ribose 1-phosphate (R01561, EC 2.4.2.1). Catalysed by purine-nucleoside phosphorylase: WDJ61_11765; purine-nucleoside phosphorylase: deoD; purine-nucleoside/S-methyl-5'-thioadenosine phosphorylase / adenosine deaminase: pgeF.
* AMP <=> Adenine. AMP + Diphosphate <=> Adenine + 5-Phospho-alpha-D-ribose 1-diphosphate (R00190, EC 2.4.2.7). Catalysed by adenine phosphoribosyltransferase: WDJ61_12910.
* dATP <=> dADP. dATP + Pyruvate <=> dADP + Phosphoenolpyruvate (R01138, EC 2.7.1.40). Catalysed by pyruvate kinase: pyk.
* Deoxyadenosine <=> Deoxyinosine. Deoxyadenosine + H2O <=> Deoxyinosine + Ammonia (R02556, EC 3.5.4.4). Catalysed by adenosine deaminase: add.
* Deoxyadenosine <=> Adenine. Deoxyadenosine + Orthophosphate <=> Adenine + 2-Deoxy-D-ribose 1-phosphate (R02557, EC 2.4.2.1). Catalysed by purine-nucleoside phosphorylase: WDJ61_11765; purine-nucleoside phosphorylase: deoD.
* L-Methionine <=> Methanethiol. L-Methionine + H2O <=> Methanethiol + Ammonia + 2-Oxobutanoate (R00654, EC 4.4.1.11). Catalysed by methionine-gamma-lyase: megL (WDJ61_05585).
* 1-(5'-Phosphoribosyl)-5-amino-4-imidazolecarboxamide <=> 5-Amino-4-imidazolecarboxyamide. 1-(5'-Phosphoribosyl)-5-amino-4-imidazolecarboxamide + Diphosphate <=> 5-Amino-4-imidazolecarboxyamide + 5-Phospho-alpha-D-ribose 1-diphosphate (R04378, EC 2.4.2.7). Catalysed by adenine phosphoribosyltransferase: WDJ61_12910.
* Hypoxanthine <=> Adenine. Adenine + H2O <=> Hypoxanthine + Ammonia (R01244, EC 3.5.4.2). Catalysed by adenine deaminase: WDJ61_02710.
* Hypoxanthine <=> Deoxyinosine. Deoxyinosine + Orthophosphate <=> Hypoxanthine + 2-Deoxy-D-ribose 1-phosphate (R02748, EC 2.4.2.1). Catalysed by purine-nucleoside phosphorylase: WDJ61_11765; purine-nucleoside phosphorylase: deoD.
* IMP <=> Hypoxanthine. IMP + Diphosphate <=> Hypoxanthine + 5-Phospho-alpha-D-ribose 1-diphosphate (R01132, EC 2.4.2.8). Catalysed by hypoxanthine phosphoribosyltransferase: hpt.
* IMP <=> GMP. IMP + Ammonia + NADP+ <=> GMP + NADPH + H+ (R01134, EC 1.7.1.7). Catalysed by GMP reductase: guaC (WDJ61_08765).
* Dimethylallyl diphosphate <=> tRNA containing 6-isopentenyladenosine. Dimethylallyl diphosphate + tRNA adenine <=> Diphosphate + tRNA containing 6-isopentenyladenosine (R01122, EC 2.5.1.75). Catalysed by tRNA dimethylallyltransferase: miaA (WDJ61_07300).
* 3-Methyl-2-oxobutanoic acid <=> L-Valine. L-Valine + H2O + NAD+ <=> 3-Methyl-2-oxobutanoic acid + Ammonia + NADH + H+ (R01434, EC 1.4.1.9). Catalysed by leucine dehydrogenase: bcd (WDJ61_11960).
* (S)-3-Methyl-2-oxopentanoic acid <=> L-Isoleucine. L-Isoleucine + NAD+ + H2O <=> (S)-3-Methyl-2-oxopentanoic acid + Ammonia + NADH + H+ (R02196, EC 1.4.1.9). Catalysed by leucine dehydrogenase: bcd.
* CMP <=> Cytidine. ATP + Cytidine <=> ADP + CMP (R00513, EC 2.7.1.48). Catalysed by uridine kinase: udk (WDJ61_12730).
* CMP <=> Cytidine. UTP + Cytidine <=> UDP + CMP (R00516). Catalysed by uridine kinase: udk.
* CMP <=> Cytidine. GTP + Cytidine <=> GDP + CMP (R00517, EC 2.7.1.48). Catalysed by uridine kinase: udk.
* CMP <=> Cytidine. dATP + Cytidine <=> dADP + CMP (R01548). Catalysed by uridine kinase: udk.
* CMP <=> Cytidine. dGTP + Cytidine <=> dGDP + CMP (R02091). Catalysed by uridine kinase: udk.
* CMP <=> Cytidine. dCTP + Cytidine <=> dCDP + CMP (R02371). Catalysed by uridine kinase: udk.
* CMP <=> Cytidine. dUTP + Cytidine <=> dUDP + CMP (R02372). Catalysed by uridine kinase: udk.
* CDP <=> CMP. ATP + CMP <=> ADP + CDP (R00512, EC 2.7.4.25). Catalysed by CMP/dCMP kinase: cmk (WDJ61_11185).
* dUDP <=> dUMP. ATP + dUMP <=> ADP + dUDP (R02098, EC 2.7.4.9). Catalysed by dTMP kinase: tmk.
* D-Lysine <=> 6-Amino-2-oxohexanoate. D-Lysine + 2-Oxo acid <=> 6-Amino-2-oxohexanoate + D-Amino acid (R02851, EC 2.6.1.21). Catalysed by D-alanine transaminase: dat.
* L-Serine <=> 5,10-Methylenetetrahydromethanopterin. L-Serine + 5,6,7,8-Tetrahydromethanopterin <=> 5,10-Methylenetetrahydromethanopterin + Glycine + H2O (R09099, EC 2.1.2.1). Catalysed by glycine hydroxymethyltransferase: glyA.
* Uroporphyrinogen I <=> Coproporphyrinogen I. Uroporphyrinogen I <=> Coproporphyrinogen I + 4 CO2 (R04972, EC 4.1.1.37). Catalysed by uroporphyrinogen decarboxylase: hemE.
* Heme <=> Heme O. Heme + H2O + trans,trans-Farnesyl diphosphate <=> Heme O + Diphosphate (R07411, EC 2.5.1.141). Catalysed by heme o synthase: cyoE (WDJ61_01545), cyoE (WDJ61_06210).
* Hydroxyproline <=> L-1-Pyrroline-3-hydroxy-5-carboxylate. Hydroxyproline + NAD+ <=> L-1-Pyrroline-3-hydroxy-5-carboxylate + NADH + H+ (R03291, EC 1.5.1.2). Catalysed by pyrroline-5-carboxylate reductase: proC.
* Hydroxyproline <=> L-1-Pyrroline-3-hydroxy-5-carboxylate. Hydroxyproline + NADP+ <=> L-1-Pyrroline-3-hydroxy-5-carboxylate + NADPH + H+ (R03293, EC 1.5.1.2). Catalysed by pyrroline-5-carboxylate reductase: proC.
* alpha-D-Ribose 1-phosphate <=> D-Ribose 5-phosphate (R01057, EC 5.4.2.7). Catalysed by phosphopentomutase: deoB (WDJ61_11770).
* UMP <=> Uracil. UMP + Diphosphate <=> Uracil + 5-Phospho-alpha-D-ribose 1-diphosphate (R00966, EC 2.4.2.9). Catalysed by uracil phosphoribosyltransferase: upp (WDJ61_17270); pyrimidine operon attenuation protein / uracil phosphoribosyltransferase: pyrR (WDJ61_06480).
* UMP <=> Uridine. UTP + Uridine <=> UDP + UMP (R00967). Catalysed by uridine kinase: udk.
* UMP <=> Uridine. GTP + Uridine <=> GDP + UMP (R00968, EC 2.7.1.48). Catalysed by uridine kinase: udk.
* UMP <=> Uridine. ITP + Uridine <=> IDP + UMP (R00970). Catalysed by uridine kinase: udk.
* UMP <=> Uridine. dGTP + Uridine <=> dGDP + UMP (R01880). Catalysed by uridine kinase: udk.
* UMP <=> Uridine. dTTP + Uridine <=> dTDP + UMP (R02097). Catalysed by uridine kinase: udk.
* UMP <=> Uridine. dCTP + Uridine <=> dCDP + UMP (R02327). Catalysed by uridine kinase: udk.
* UMP <=> Uridine. dUTP + Uridine <=> dUDP + UMP (R02332). Catalysed by uridine kinase: udk.
* Thiamin diphosphate <=> Thiamin monophosphate. Thiamin diphosphate + H2O <=> Thiamin monophosphate + Orthophosphate (R00615, EC 3.6.1.-). Catalysed by ribosome biogenesis GTPase / thiamine phosphate phosphatase: rsgA.
* Links Menaquinol and Menaquinone. 2 Menaquinol + Oxygen + n H+ <=> 2 Menaquinone + 2 H2O + n H+ (R09492, EC 7.1.1.5). Catalysed by cytochrome aa3-600 menaquinol oxidase subunit II: qoxA (WDJ61_05485); cytochrome aa3-600 menaquinol oxidase subunit III: qoxC (WDJ61_05495); cytochrome aa3-600 menaquinol oxidase subunit IV: qoxD (WDJ61_05500).
* Links Ubiquinol and Ubiquinone. 2 Ubiquinol + Oxygen + 4 H+ <=> 2 Ubiquinone + 2 H2O + 4 H+ (R11325, EC 7.1.1.7). Catalysed by cytochrome bd ubiquinol oxidase subunit II: WDJ61_18070.
* UDP-N-acetylmuramoyl-L-alanyl-gamma-D-glutamyl-meso-2,6-diaminopimelate <=> UDP-N-acetylmuramoyl-L-alanyl-D-glutamyl-6-carboxy-L-lysyl-D-alanyl-D-alanine. ATP + UDP-N-acetylmuramoyl-L-alanyl-gamma-D-glutamyl-meso-2,6-diaminopimelate + D-Alanyl-D-alanine <=> ADP + Orthophosphate + UDP-N-acetylmuramoyl-L-alanyl-D-glutamyl-6-carboxy-L-lysyl-D-alanyl-D-alanine (R04617, EC 6.3.2.10). Catalysed by UDP-N-acetylmuramoyl-tripeptide--D-alanyl-D-alanine ligase: murF (WDJ61_02235).
* UDP-N-acetylmuramoyl-L-alanyl-D-glutamyl-6-carboxy-L-lysyl-D-alanyl-D-alanine <=> Undecaprenyl-diphospho-N-acetylmuramoyl-L-alanyl-D-glutamyl-meso-2,6-diaminopimeloyl-D-alanyl-D-alanine. UDP-N-acetylmuramoyl-L-alanyl-D-glutamyl-6-carboxy-L-lysyl-D-alanyl-D-alanine + di-trans,poly-cis-Undecaprenyl phosphate <=> UMP + Undecaprenyl-diphospho-N-acetylmuramoyl-L-alanyl-D-glutamyl-meso-2,6-diaminopimeloyl-D-alanyl-D-alanine (R05630, EC 2.7.8.13). Catalysed by phospho-N-acetylmuramoyl-pentapeptide-transferase: mraY (WDJ61_06380).
* Undecaprenyl-diphospho-N-acetylmuramoyl-L-alanyl-D-glutamyl-meso-2,6-diaminopimeloyl-D-alanyl-D-alanine <=> Undecaprenyl-diphospho-N-acetylmuramoyl-(N-acetylglucosamine)-L-alanyl-D-glutamyl-meso-2,6-diaminopimeloyl-D-alanyl-D-alanine. Undecaprenyl-diphospho-N-acetylmuramoyl-L-alanyl-D-glutamyl-meso-2,6-diaminopimeloyl-D-alanyl-D-alanine + UDP-N-acetyl-alpha-D-glucosamine <=> Undecaprenyl-diphospho-N-acetylmuramoyl-(N-acetylglucosamine)-L-alanyl-D-glutamyl-meso-2,6-diaminopimeloyl-D-alanyl-D-alanine + UDP (R05032, EC 2.4.1.227). Catalysed by UDP-N-acetylglucosamine--N-acetylmuramyl-(pentapeptide) pyrophosphoryl-undecaprenol N-acetylglucosamine transferase: murG (WDJ61_06395).
* Cellobiose <=> D-Glucose. Cellobiose + H2O <=> 2 D-Glucose (R00306, EC 3.2.1.21). Catalysed by beta-glucosidase: WDJ61_18195.
* Cellodextrin <=> Cellobiose. Cellodextrin + (n-2) H2O <=> (n-2) D-Glucose + Cellobiose (R02887, EC 3.2.1.21). Catalysed by beta-glucosidase: WDJ61_18195.
* beta-D-Glucoside <=> D-Glucose. beta-D-Glucoside + H2O <=> D-Glucose + ROH (R03527, EC 3.2.1.21). Catalysed by beta-glucosidase: WDJ61_18195.
* L-Formylkynurenine <=> Formylanthranilate. L-Formylkynurenine + H2O <=> Formylanthranilate + L-Alanine (R03936, EC 3.7.1.3). Catalysed by kynureninase: kynU.
* Anthranilate <=> L-Kynurenine. L-Kynurenine + H2O <=> Anthranilate + L-Alanine (R00987, EC 3.7.1.3). Catalysed by kynureninase: kynU.
* Nicotinate D-ribonucleotide <=> Nicotinate. Nicotinate D-ribonucleotide + Diphosphate + ADP + Orthophosphate <=> Nicotinate + 5-Phospho-alpha-D-ribose 1-diphosphate + ATP + H2O + H+ (R01724, EC 6.3.4.21). Catalysed by nicotinate phosphoribosyltransferase: WDJ61_05580.
* Nicotinate D-ribonucleoside <=> Nicotinate. Nicotinate D-ribonucleoside + Orthophosphate <=> Nicotinate + alpha-D-Ribose 1-phosphate + H+ (R02295, EC 2.4.2.1). Catalysed by purine-nucleoside phosphorylase: WDJ61_11765; purine-nucleoside phosphorylase: deoD.
* dGDP <=> dGTP. dGTP + Pyruvate <=> dGDP + Phosphoenolpyruvate (R01858, EC 2.7.1.40). Catalysed by pyruvate kinase: pyk.
* dGDP <=> dGMP. ATP + dGMP <=> ADP + dGDP (R02090, EC 2.7.4.8). Catalysed by guanylate kinase: gmk.
* dCDP <=> dCMP. ATP + dCMP <=> ADP + dCDP (R01665, EC 2.7.4.25). Catalysed by CMP/dCMP kinase: cmk.
* 4-Methyl-2-oxopentanoate <=> L-Leucine. L-Leucine + H2O + NAD+ <=> 4-Methyl-2-oxopentanoate + Ammonia + NADH + H+ (R01088, EC 1.4.1.9). Catalysed by leucine dehydrogenase: bcd.
* L-Alanine <=> Pyruvate. L-Alanine + NAD+ + H2O <=> Pyruvate + Ammonia + NADH + H+ (R00396, EC 1.4.1.1). Catalysed by alanine dehydrogenase: ald (WDJ61_07515).
* L-Alanine <=> D-Alanine (R00401, EC 5.1.1.1). Catalysed by alanine racemase: alr (WDJ61_02275).
* Formate <=> CO2. Formate + NAD+ <=> H+ + CO2 + NADH (R00519, EC 1.17.1.9). Catalysed by formate dehydrogenase major subunit: fdhF (WDJ61_08365).
* D-Arginine <=> 5-Guanidino-2-oxopentanoate. D-Arginine + 2-Oxo acid <=> 5-Guanidino-2-oxopentanoate + D-Amino acid (R02924, EC 2.6.1.21). Catalysed by D-alanine transaminase: dat.
* Indole <=> L-Tryptophan. L-Serine + Indole <=> L-Tryptophan + H2O (R00674, EC 4.2.1.20). Catalysed by tryptophan synthase alpha chain: trpA.
* Pyridoxamine phosphate <=> Pyridoxamine. ATP + Pyridoxamine <=> ADP + Pyridoxamine phosphate (R02493, EC 2.7.1.35). Catalysed by pyridoxine kinase: thiD, pdxK.
* O-Phospho-L-serine <=> L-Cysteine. O-Phospho-L-serine + Hydrogen sulfide <=> L-Cysteine + Orthophosphate (R07274, EC 2.5.1.47). Catalysed by cysteine synthase: cysK.
* 7,8-Diaminononanoate <=> 8-Amino-7-(carboxyamino)nonanoate. 7,8-Diaminononanoate + CO2 <=> 8-Amino-7-(carboxyamino)nonanoate (R12933, EC 6.3.3.3). Catalysed by dethiobiotin synthetase: bioD.
* Naringenin <=> Naringenin 7-O-beta-D-glucoside. Naringenin 7-O-beta-D-glucoside + H2O <=> Naringenin + beta-D-Glucose (R13081, EC 3.2.1.21). Catalysed by beta-glucosidase: WDJ61_18195.
* (S)-4-Hydroxymandelonitrile <=> Dhurrin. Dhurrin + H2O <=> (S)-4-Hydroxymandelonitrile + beta-D-Glucose (R10035, EC 3.2.1.21). Catalysed by beta-glucosidase: WDJ61_18195.
* Reduced FMN <=> Dimethylbenzimidazole. Reduced FMN + Oxygen <=> Dimethylbenzimidazole + D-Erythrose 4-phosphate + H2O (R09083, EC 1.13.11.79). Catalysed by 5,6-dimethylbenzimidazole synthase: bluB (WDJ61_09885).
* Methylamine <=> Formaldehyde. Methylamine + H2O + 2 Amicyanin <=> Formaldehyde + Ammonia + 2 Reduced amicyanin + 2 H+ (R00606, EC 1.4.9.1). Catalysed by quinohemoprotein amine dehydrogenase: peaA (WDJ61_07915).
* 5-Oxoproline <=> L-Glutamate. ATP + 5-Oxoproline + 2 H2O <=> ADP + Orthophosphate + L-Glutamate (R00251, EC 3.5.2.9). Catalysed by 5-oxoprolinase (ATP-hydrolysing) subunit A: pxpA (WDJ61_05820).
* D-Tagatose 6-phosphate <=> D-Tagatose 1,6-bisphosphate. D-Tagatose 6-phosphate + ATP <=> D-Tagatose 1,6-bisphosphate + ADP (R03236, EC 2.7.1.11). Catalysed by 6-phosphofructokinase 1: pfkA.
* D-Tagatose 6-phosphate <=> D-Tagatose 1,6-bisphosphate. CTP + D-Tagatose 6-phosphate <=> CDP + D-Tagatose 1,6-bisphosphate (R03237, EC 2.7.1.11). Catalysed by 6-phosphofructokinase 1: pfkA.
* D-Tagatose 6-phosphate <=> D-Tagatose 1,6-bisphosphate. UTP + D-Tagatose 6-phosphate <=> UDP + D-Tagatose 1,6-bisphosphate (R03238, EC 2.7.1.11). Catalysed by 6-phosphofructokinase 1: pfkA.
* D-Tagatose 6-phosphate <=> D-Tagatose 1,6-bisphosphate. ITP + D-Tagatose 6-phosphate <=> IDP + D-Tagatose 1,6-bisphosphate (R03239, EC 2.7.1.11). Catalysed by 6-phosphofructokinase 1: pfkA.
* Glycerone <=> Glycerone phosphate. Phosphoenolpyruvate + Glycerone <=> Pyruvate + Glycerone phosphate (R01012, EC 2.7.1.121). Catalysed by phosphoenolpyruvate---glycerone phosphotransferase subunit DhaK: dhaK (WDJ61_07590); phosphoenolpyruvate---glycerone phosphotransferase subunit DhaL: dhaL (WDJ61_07595); phosphoenolpyruvate---glycerone phosphotransferase subunit DhaM: dhaM (WDJ61_07600).
* N-Carbamoylputrescine <=> Putrescine. N-Carbamoylputrescine + H2O <=> Putrescine + CO2 + Ammonia (R01152, EC 3.5.1.53). Catalysed by N-carbamoylputrescine amidase: WDJ61_16710.
* 3,4-Dihydroxymandelaldehyde <=> 3,4-Dihydroxyphenylethyleneglycol. 3,4-Dihydroxyphenylethyleneglycol + NAD+ <=> 3,4-Dihydroxymandelaldehyde + NADH + H+ (R04880, EC 1.1.1.1). Catalysed by alcohol dehydrogenase, propanol-preferring: adhP.
* N-Methylhydantoin <=> N-Carbamoylsarcosine. ATP + N-Methylhydantoin + 2 H2O <=> ADP + Orthophosphate + N-Carbamoylsarcosine (R03187, EC 3.5.2.14). Catalysed by N-methylhydantoinase A: WDJ61_16535.
* L-Glutamate 5-semialdehyde <=> L-Glutamate. L-Glutamate 5-semialdehyde + NAD+ + H2O <=> L-Glutamate + NADH + H+ (R00245, EC 1.2.1.88). Catalysed by 1-pyrroline-5-carboxylate dehydrogenase: pruA.
* sn-Glycerol 3-phosphate <=> Glycerone phosphate. sn-Glycerol 3-phosphate + NAD+ <=> Glycerone phosphate + NADH + H+ (R00842, EC 1.1.1.94). Catalysed by glycerol-3-phosphate dehydrogenase (NAD(P)+): WDJ61_11160.
* sn-Glycerol 3-phosphate <=> Glycerone phosphate. sn-Glycerol 3-phosphate + NADP+ <=> Glycerone phosphate + NADPH + H+ (R00844, EC 1.1.1.94). Catalysed by glycerol-3-phosphate dehydrogenase (NAD(P)+): WDJ61_11160.
* sn-Glycerol 3-phosphate <=> Glycerol. ATP + Glycerol <=> ADP + sn-Glycerol 3-phosphate (R00847, EC 2.7.1.30). Catalysed by glycerol kinase: glpK (WDJ61_07290).
* sn-Glycerol 3-phosphate <=> 1-Acyl-sn-glycerol 3-phosphate. Acyl phosphate + sn-Glycerol 3-phosphate <=> 1-Acyl-sn-glycerol 3-phosphate + Orthophosphate (R12241, EC 2.3.1.275). Catalysed by acyl phosphate:glycerol-3-phosphate acyltransferase: plsY (WDJ61_07640).
* Diglucosyldiacylglycerol <=> Glycerophosphoglycoglycerolipid. Phosphatidylglycerol + Diglucosyldiacylglycerol <=> 1,2-Diacyl-sn-glycerol + Glycerophosphoglycoglycerolipid (R05081, EC 2.7.8.20). Catalysed by lipoteichoic acid synthase: WDJ61_10215.
* alpha-Kojibiosyldiacylglycerol <=> Glycerophosphoglycoglycerolipid. Phosphatidylglycerol + alpha-Kojibiosyldiacylglycerol <=> 1,2-Diacyl-sn-glycerol + Glycerophosphoglycoglycerolipid (R10849, EC 2.7.8.20). Catalysed by lipoteichoic acid synthase: WDJ61_10215.
* 3-(Methylthio)propanoate <=> 1,2-Dihydroxy-5-(methylthio)pent-1-en-3-one. 1,2-Dihydroxy-5-(methylthio)pent-1-en-3-one + Oxygen <=> 3-(Methylthio)propanoate + Formate + CO (R07363, EC 1.13.11.53). Catalysed by 1,2-dihydroxy-3-keto-5-methylthiopentene dioxygenase: WDJ61_03240.
* CDP-diacylglycerol <=> Phosphatidylglycerophosphate. CDP-diacylglycerol + sn-Glycerol 3-phosphate <=> CMP + Phosphatidylglycerophosphate (R01801, EC 2.7.8.5). Catalysed by CDP-diacylglycerol---glycerol-3-phosphate 3-phosphatidyltransferase: pgsA (WDJ61_07180).
* D-Ornithine <=> 5-Amino-2-oxopentanoic acid. D-Ornithine + 2-Oxo acid <=> 5-Amino-2-oxopentanoic acid + D-Amino acid (R02459, EC 2.6.1.21). Catalysed by D-alanine transaminase: dat.
* Glutathione disulfide <=> Glutathione. Hydrogen peroxide + 2 Glutathione <=> Glutathione disulfide + 2 H2O (R00274, EC 1.11.1.9). Catalysed by glutathione peroxidase: WDJ61_00075.
* Formamide <=> Ammonia. Formamide + H2O <=> Formate + Ammonia (R00524, EC 3.5.1.49). Catalysed by formamidase: fmdA (WDJ61_10060).
* L-Asparagine <=> L-Aspartate. ATP + L-Aspartate + L-Glutamine + H2O <=> AMP + Diphosphate + L-Asparagine + L-Glutamate (R00578, EC 6.3.5.4). Catalysed by asparagine synthase (glutamine-hydrolysing): asnB (WDJ61_05370), asnB (WDJ61_07390).
* ITP <=> IDP. ATP + IDP <=> ADP + ITP (R00722, EC 2.7.4.6). Catalysed by nucleoside-diphosphate kinase: ndk.
* Ethanol <=> Acetaldehyde. Ethanol + NAD+ <=> Acetaldehyde + NADH + H+ (R00754, EC 1.1.1.1). Catalysed by alcohol dehydrogenase, propanol-preferring: adhP.
* D-Ribose <=> D-Ribose 5-phosphate. ATP + D-Ribose <=> ADP + D-Ribose 5-phosphate (R01051, EC 2.7.1.15). Catalysed by ribokinase: rbsK (WDJ61_17750).
* Acyl-[acyl-carrier protein] <=> trans-2,3-Dehydroacyl-[acyl-carrier protein]. Acyl-[acyl-carrier protein] + NADP+ <=> trans-2,3-Dehydroacyl-[acyl-carrier protein] + NADPH + H+ (R01404, EC 1.3.1.10, 1.3.1.104). Catalysed by enoyl-[acyl-carrier protein] reductase I: fabI; enoyl-[acyl-carrier protein] reductase III: fabL.
* O-Acetyl-L-homoserine <=> L-Homoserine. Acetyl-CoA + L-Homoserine <=> CoA + O-Acetyl-L-homoserine (R01776, EC 2.3.1.31). Catalysed by homoserine O-succinyltransferase/O-acetyltransferase: metA.
* Nicotinamide-beta-riboside <=> Nicotinamide. Nicotinamide-beta-riboside + Orthophosphate <=> Nicotinamide + alpha-D-Ribose 1-phosphate (R02294, EC 2.4.2.1). Catalysed by purine-nucleoside phosphorylase: WDJ61_11765; purine-nucleoside phosphorylase: deoD.
* Deoxyuridine <=> Uracil. Deoxyuridine + Orthophosphate <=> Uracil + 2-Deoxy-D-ribose 1-phosphate (R02484, EC 2.4.2.1). Catalysed by purine-nucleoside phosphorylase: WDJ61_11765; purine-nucleoside phosphorylase: deoD.
* 2-Deoxy-D-ribose 1-phosphate <=> 2-Deoxy-D-ribose 5-phosphate (R02749, EC 5.4.2.7). Catalysed by phosphopentomutase: deoB.
* 2-Deoxy-D-ribose 5-phosphate <=> D-Glyceraldehyde 3-phosphate. 2-Deoxy-D-ribose 5-phosphate <=> D-Glyceraldehyde 3-phosphate + Acetaldehyde (R01066, EC 4.1.2.4). Catalysed by deoxyribose-phosphate aldolase: deoC (WDJ61_12540).
* 2-Deoxy-D-ribose 5-phosphate <=> Deoxyribose. 2-Deoxy-D-ribose 5-phosphate + ADP <=> Deoxyribose + ATP (R02750, EC 2.7.1.15). Catalysed by ribokinase: rbsK.
* (3R)-3-Hydroxyacyl-[acyl-carrier protein] <=> trans-2,3-Dehydroacyl-[acyl-carrier protein]. (3R)-3-Hydroxyacyl-[acyl-carrier protein] <=> trans-2,3-Dehydroacyl-[acyl-carrier protein] + H2O (R10208, EC 4.2.1.59). Catalysed by 3-hydroxyacyl-[acyl-carrier-protein] dehydratase: fabZ.
* UDP-N-acetylmuramoyl-L-alanine <=> UDP-N-acetylmuramoyl-L-alanyl-D-glutamate. ATP + UDP-N-acetylmuramoyl-L-alanine + D-Glutamate <=> ADP + Orthophosphate + UDP-N-acetylmuramoyl-L-alanyl-D-glutamate (R02783, EC 6.3.2.9). Catalysed by UDP-N-acetylmuramoylalanine--D-glutamate ligase: murD (WDJ61_06385).
* UDP-N-acetylmuramoyl-L-alanyl-gamma-D-glutamyl-L-lysine <=> UDPMurNAc(oyl-L-Ala-D-gamma-Glu-L-Lys-D-Ala-D-Ala). ATP + UDP-N-acetylmuramoyl-L-alanyl-gamma-D-glutamyl-L-lysine + D-Alanyl-D-alanine <=> ADP + Orthophosphate + UDPMurNAc(oyl-L-Ala-D-gamma-Glu-L-Lys-D-Ala-D-Ala) (R04573, EC 6.3.2.10). Catalysed by UDP-N-acetylmuramoyl-tripeptide--D-alanyl-D-alanine ligase: murF.
* UDPMurNAc(oyl-L-Ala-D-gamma-Glu-L-Lys-D-Ala-D-Ala) <=> MurAc(oyl-L-Ala-D-gamma-Glu-L-Lys-D-Ala-D-Ala)-diphospho-undecaprenol. UDPMurNAc(oyl-L-Ala-D-gamma-Glu-L-Lys-D-Ala-D-Ala) + di-trans,poly-cis-Undecaprenyl phosphate <=> UMP + MurAc(oyl-L-Ala-D-gamma-Glu-L-Lys-D-Ala-D-Ala)-diphospho-undecaprenol (R05629, EC 2.7.8.13). Catalysed by phospho-N-acetylmuramoyl-pentapeptide-transferase: mraY.
* MurAc(oyl-L-Ala-D-gamma-Glu-L-Lys-D-Ala-D-Ala)-diphospho-undecaprenol <=> Undecaprenyl-diphospho-N-acetylmuramoyl-(N-acetylglucosamine)-L-alanyl-gamma-D-glutamyl-L-lysyl-D-alanyl-D-alanine. MurAc(oyl-L-Ala-D-gamma-Glu-L-Lys-D-Ala-D-Ala)-diphospho-undecaprenol + UDP-N-acetyl-alpha-D-glucosamine <=> Undecaprenyl-diphospho-N-acetylmuramoyl-(N-acetylglucosamine)-L-alanyl-gamma-D-glutamyl-L-lysyl-D-alanyl-D-alanine + UDP (R05662, EC 2.4.1.227). Catalysed by UDP-N-acetylglucosamine--N-acetylmuramyl-(pentapeptide) pyrophosphoryl-undecaprenol N-acetylglucosamine transferase: murG.
* 3-Mercaptolactate <=> Mercaptopyruvate. 3-Mercaptolactate + NAD+ <=> Mercaptopyruvate + NADH + H+ (R03104, EC 1.1.1.27). Catalysed by L-lactate dehydrogenase: WDJ61_18100.
* UDP-N-acetylmuramoyl-L-alanine <=> UDP-N-acetylmuramate. ATP + UDP-N-acetylmuramate + L-Alanine <=> ADP + Orthophosphate + UDP-N-acetylmuramoyl-L-alanine (R03193, EC 6.3.2.8). Catalysed by UDP-N-acetylmuramate--alanine ligase: murC (WDJ61_13890).
* 2',3'-Cyclic AMP <=> 3'-AMP. 2',3'-Cyclic AMP + H2O <=> 3'-AMP (R03537, EC 3.1.4.16). Catalysed by 2',3'-cyclic-nucleotide 2'-phosphodiesterase: WDJ61_07205.
* 2',3'-Cyclic UMP <=> 3'-UMP. 2',3'-Cyclic UMP + H2O <=> 3'-UMP (R03538, EC 3.1.4.16). Catalysed by 2',3'-cyclic-nucleotide 2'-phosphodiesterase: WDJ61_07205.
* Carbamate <=> Carbamoyl phosphate. ATP + Carbamate <=> ADP + Carbamoyl phosphate (R01395, EC 6.3.5.5). Catalysed by carbamoyl-phosphate synthase large subunit: carB.
* D-Allose 6-phosphate <=> D-Allulose 6-phosphate (R09030, EC 5.3.1.6). Catalysed by ribose 5-phosphate isomerase B: rpiB.
* Glutaminyl-tRNA <=> L-Glutamyl-tRNA(Gln). Glutaminyl-tRNA + L-Glutamate + Orthophosphate + ADP <=> L-Glutamyl-tRNA(Gln) + L-Glutamine + ATP + H2O (R03905, EC 6.3.5.7). Catalysed by aspartyl-tRNA(Asn)/glutamyl-tRNA(Gln) amidotransferase subunit A: gatA (WDJ61_02770); aspartyl-tRNA(Asn)/glutamyl-tRNA(Gln) amidotransferase subunit B: gatB (WDJ61_02775); aspartyl-tRNA(Asn)/glutamyl-tRNA(Gln) amidotransferase subunit C: gatC (WDJ61_02765).
* L-Glutamyl-tRNA(Gln) <=> L-Glutamate. ATP + L-Glutamate + tRNA(Gln) <=> AMP + Diphosphate + L-Glutamyl-tRNA(Gln) (R03651, EC 6.1.1.24). Catalysed by nondiscriminating glutamyl-tRNA synthetase: gltX.
* 2',3'-Cyclic CMP <=> 3'-CMP. 2',3'-Cyclic CMP + H2O <=> 3'-CMP (R03929, EC 3.1.4.16). Catalysed by 2',3'-cyclic-nucleotide 2'-phosphodiesterase: WDJ61_07205.
* L-Selenocystathionine <=> Selenohomocysteine. L-Selenocystathionine + H2O <=> Selenohomocysteine + Ammonia + Pyruvate (R04941, EC 4.4.1.13). Catalysed by cysteine-S-conjugate beta-lyase: metC.
* Selenohomocysteine <=> L-Selenomethionine. Selenohomocysteine + 5-Methyltetrahydropteroyltri-L-glutamate <=> L-Selenomethionine + Tetrahydropteroyltri-L-glutamate (R09365, EC 2.1.1.13). Catalysed by 5-methyltetrahydrofolate--homocysteine methyltransferase: metH.
* L-Selenomethionine <=> Methaneselenol. L-Selenomethionine + H2O <=> Methaneselenol + Ammonia + 2-Oxobutanoate (R04770, EC 4.4.1.11). Catalysed by methionine-gamma-lyase: megL.
* L-Selenomethionine <=> Selenomethionyl-tRNA(Met). ATP + L-Selenomethionine + tRNA(Met) <=> AMP + Diphosphate + Selenomethionyl-tRNA(Met) (R04773, EC 6.1.1.10). Catalysed by methionyl-tRNA synthetase: metG (WDJ61_00235).
* 2',3'-Cyclic GMP <=> Guanosine 3'-phosphate. 2',3'-Cyclic GMP + H2O <=> Guanosine 3'-phosphate (R05135, EC 3.1.4.16). Catalysed by 2',3'-cyclic-nucleotide 2'-phosphodiesterase: WDJ61_07205.
* trans-3-Chloroallyl aldehyde <=> trans-3-Chloro-2-propene-1-ol. trans-3-Chloro-2-propene-1-ol + NAD+ <=> trans-3-Chloroallyl aldehyde + NADH + H+ (R05233, EC 1.1.1.1). Catalysed by alcohol dehydrogenase, propanol-preferring: adhP.
* cis-3-Chloroallyl aldehyde <=> cis-3-Chloro-2-propene-1-ol. cis-3-Chloro-2-propene-1-ol + NAD+ <=> cis-3-Chloroallyl aldehyde + NADH + H+ (R05234, EC 1.1.1.1). Catalysed by alcohol dehydrogenase, propanol-preferring: adhP.
* Linamarin <=> Acetone cyanohydrin. Linamarin + H2O <=> Acetone cyanohydrin + beta-D-Glucose (R10040, EC 3.2.1.21). Catalysed by beta-glucosidase: WDJ61_18195.
* Acyl-[acyl-carrier protein] <=> Acyl phosphate. Acyl-[acyl-carrier protein] + Orthophosphate <=> Acyl phosphate + Acyl-carrier protein (R12240, EC 2.3.1.274). Catalysed by phosphate acyltransferase: plsX (WDJ61_06645).
* Daidzin <=> Daidzein. Daidzin + H2O <=> Daidzein + beta-D-Glucose (R13051, EC 3.2.1.21). Catalysed by beta-glucosidase: WDJ61_18195.
* Acyl-[acyl-carrier protein] + Malonyl-[acyl-carrier protein] <=> 3-Oxoacyl-[acyl-carrier protein] + CO2 + Acyl-carrier protein (R02768, EC 2.3.1.179). Catalysed by 3-oxoacyl-[acyl-carrier-protein] synthase II: fabF.

## Other genes on the map
* atpB (WDJ61_17250): F-type H+-transporting ATPase subunit a [K02108]
* atpE (WDJ61_17245): F-type H+-transporting ATPase subunit c [K02110]
* atpA (WDJ61_17230): F-type H+/Na+-transporting ATPase subunit alpha [K02111; EC 7.1.2.2, 7.2.2.1]
* atpD (WDJ61_17220): F-type H+/Na+-transporting ATPase subunit beta [K02112; EC 7.1.2.2, 7.2.2.1]
* WDJ61_10845: b(o/a)3-type cytochrome-c oxidase subunit 1 [K02274; EC 7.1.1.9]
* ctaF (WDJ61_06230): cytochrome c oxidase subunit IV [K02277; EC 7.1.1.9]
* WDJ61_10540: M15 family metallopeptidase [K07260; EC 3.4.17.14]
* WDJ61_17450: PBP1A family penicillin-binding protein [K21464; EC 2.4.99.28, 3.4.16.4]

## Modules complete in this genome
* Lysine biosynthesis, DAP aminotransferase pathway, aspartate => lysine (M00527)
* Valine/isoleucine biosynthesis, pyruvate => valine / 2-oxobutanoate => isoleucine (M00019)
* Cysteine biosynthesis, serine => cysteine (M00021)
* Shikimate pathway, phosphoenolpyruvate + erythrose-4P => chorismate (M00022)
* Riboflavin biosynthesis, plants and bacteria, GTP => riboflavin/FMN/FAD (M00125)
* C10-C20 isoprenoid biosynthesis, bacteria (M00364)
* Histidine biosynthesis, PRPP => histidine (M00026)
* Ornithine biosynthesis, glutamate => ornithine (M00028)
* De novo purine biosynthesis, PRPP + glutamine => IMP (M00048)
* Adenine ribonucleotide biosynthesis, IMP => ADP,ATP (M00049)
* Guanine ribonucleotide biosynthesis, IMP => GDP,GTP (M00050)
* Methionine salvage pathway (M00034)
* Citrate cycle, first carbon oxidation, oxaloacetate => 2-oxoglutarate (M00010)
* Citrate cycle, second carbon oxidation, 2-oxoglutarate => oxaloacetate (M00011)
* Glyoxylate cycle (M00012)
* Glycolysis, core module involving three-carbon compounds (M00002)
* Gluconeogenesis, oxaloacetate => fructose-6P (M00003)
* Glycolysis (Embden-Meyerhof pathway), glucose => pyruvate (M00001)
* Menaquinone biosynthesis, chorismate (+ polyprenyl-PP) => menaquinol (M00116)
* Pantothenate biosynthesis, valine/L-aspartate => pantothenate (M00119)
* Lysine biosynthesis, acetyl-DAP pathway, aspartate => lysine (M00525)
* Pentose phosphate pathway, non-oxidative phase, fructose-6P => ribose-5P (M00007)
* Proline biosynthesis, glutamate => proline (M00015)
* Coenzyme A biosynthesis, pantothenate => CoA (M00120)
* Cobalamin biosynthesis, cobyrinate a,c-diamide => cobalamin (M00122)
* Biotin biosynthesis, pimeloyl-ACP/CoA => biotin (M00123)
* C5 isoprenoid biosynthesis, non-mevalonate pathway (M00096)
* Cytochrome c oxidase, prokaryotes (M00155)
* UDP-Glc biosynthesis, Glc => UDP-Glc (M00549)
* Cytochrome aa3-600 menaquinol oxidase (M00416)
* Isoleucine biosynthesis, threonine => 2-oxobutanoate => isoleucine (M00570)
* F-type ATPase, prokaryotes and chloroplasts (M00157)
* Biotin biosynthesis, BioW pathway, pimelate => pimeloyl-CoA => biotin (M00577)
* Leucine biosynthesis, 2-oxoisovalerate => 2-oxoisocaproate (M00432)
* Fatty acid biosynthesis, elongation (M00083)
* Phosphatidylethanolamine (PE) biosynthesis, PA => PS => PE (M00093)
* Glycogen biosynthesis, glucose-1P => glycogen/starch (M00854)
* Lipoic acid biosynthesis, animals and bacteria, octanoyl-ACP => dihydrolipoyl-H => dihydrolipoyl-E2 (M00883)
* Proline metabolism (M00972)
* UDP-GlcNAc biosynthesis, prokaryotes, Fru-6P => UDP-GlcNAc (M00909)
* Pyridoxal phosphate biosynthesis, R5P + glyceraldehyde-3P + glutamine => pyridoxal-P (M00916)
* Thiamine salvage pathway, HMP/HET => TMP (M00899)
* UDP-MurNAc biosynthesis, Fru-6P => UDP-MurNAc (M00995)
* PreQ1 biosynthesis, GTP => 7-Aminomethyl-7-deazaguanine (M00988)
* UDP-GlcA/GalA biosynthesis, UDP-Glc => UDP-GlcA => UDP-GalA (M00999)
* UDP-ManNAcA biosynthesis, UDP-GlcNAc => UDP-ManNAcA (M01014)
